699035.5 (emmamglass/PATHGENN): Phenylalanine metabolism
Organism: Clostridioides difficile M120
9 reactions and 32 genes.
The model file names no subsystems; reactions are grouped by the subsystem or pathway that their identifiers have in BiGG, VMH, KEGG or MetaCyc, so a group may be only a fragment of its pathway.
The model names genes by KEGG entries, such as lagg:B0E33_10030. These are probably homologs, not this organism's own genes.

1. 2-phenylacetamide amidohydrolase, EC 3.5.1.4
   2-Phenylacetamide + H2O + H+ <=> PACT + NH3  (cytosol)
   Genes: lagg:B0E33_10030 or vei:Veis_0353 or fbt:D770_25305

2. Phenylacetate-Coa Ligase, EC 6.2.1.30
   ATP + CoA + PACT => Phenylacetyl-CoA + PPi + AMP + 2 H+  (cytosol)
   Genes: dalk:DSCA_28400 or dba:Dbac_1405

3. Acetaldehyde Dehydrogenase (Acetylating), EC 1.2.1.10
   CoA + Acetaldehyde + NAD <=> Acetyl-CoA + NADH + H+  (cytosol)
   Genes: cdf:CD630_03340 or pdc:CDIF630_02121 or pdc:CDIF630_03250

4. Phenylalanine Transaminase, EC 2.6.1.1, 2.6.1.5, 2.6.1.57
   Phenylpyruvate + L-Glutamate <=> L-Phenylalanine + 2-Oxoglutarate  (cytosol)
   Genes: cdf:CD630_13390 or tep:TepRe1_2041 or cdf:CD630_22000 or cdf:CD630_01070 or pdc:CDIF630_03092 or cdf:CD630_15490 or cdf:CD630_23820 or mdv:C5Q96_00430

5. 3-Hydroxyadipyl-Coa Dehydrogenase, EC 1.1.1.157, 1.1.1.35
   (3S)-3-Hydroxyadipyl-CoA + NAD <=> 3-Oxoadipyl-CoA + NADH + H+  (cytosol)
   Genes: cdf:CD630_10580

6. Phenylpyruvate Dioxygenase, EC 1.13.11.27
   O2 + Phenylpyruvate => 2-Hydroxyphenylacetate + CO2  (cytosol)
   Genes: eta:ETA_15010

7. Phenylpropanoate:NAD+ delta2-oxidoreductase, EC 1.3.1.31
   (E)-Cinnamate + NADH + H+ <=> Phenylpropanoate + NAD  (cytosol)
   Genes: nth:Nther_1022 or tep:TepRe1_1798 or twi:Thewi_0323

8. N-Benzoylglycine amidohydrolase, EC 3.5.1.32
   Hippurate + H2O <=> Glycine + Benzoate  (cytosol)
   Genes: bage:BADSM9389_38660 or cpau:EHF44_05290 or avi:Avi_5199 or bapi:BBC0122_000750 or eal:EAKF1_ch1950c or pym:AK972_2906 or lax:APT61_04275 or ngg:RG540_CH38170 or ngl:RG1141_CH37520 or rta:Rta_34460

9. Caffeoyl-CoA O-methyltransferase, EC 2.1.1.104
   Caffeoyl-CoA + S-Adenosyl-L-methionine <=> Feruloyl-CoA + S-Adenosyl-homocysteine + H+  (cytosol)
   Genes: bce:BC4378